EX_glcn_e10.0-EX_tyr__L_e15.0Context_Model (extrevaro/e-merlin): Pentose phosphate pathway
Organism: Escherichia coli str. K-12 substr. MG1655
10 reactions and 12 genes.
The model file names no subsystems; reactions are grouped by the subsystem or pathway that their identifiers have in BiGG, VMH, KEGG or MetaCyc, so a group may be only a fragment of its pathway.

1. 6-phosphogluconate dehydratase, EC 4.2.1.12
   6-Phospho-D-gluconate -> 2-Dehydro-3-deoxy-D-gluconate 6-phosphate + H2O  (cytosol)
   Genes: edd [b1851]

2. 2-dehydro-3-deoxy-phosphogluconate aldolase, EC 4.1.2.14, 4.1.2.55
   2-Dehydro-3-deoxy-D-gluconate 6-phosphate -> Glyceraldehyde 3-phosphate + Pyruvate  (cytosol)
   Genes: eda [b1850]

3. Transketolase, EC 2.2.1.1
   Alpha-D-Ribose 5-phosphate + D-Xylulose 5-phosphate <-> Glyceraldehyde 3-phosphate + Sedoheptulose 7-phosphate  (cytosol)
   Genes: tktB [b2465] or tktA [b2935]

4. Transketolase, EC 2.2.1.1
   D-Erythrose 4-phosphate + D-Xylulose 5-phosphate <-> D-Fructose 6-phosphate + Glyceraldehyde 3-phosphate  (cytosol)
   Genes: tktB [b2465] or tktA [b2935]

5. Phosphofructokinase (s7p), EC 2.7.1, 2.7.1.11
   ATP C10H12N5O13P3 + Sedoheptulose 7-phosphate -> ADP C10H12N5O10P2 + H+ + Sedoheptulose 1,7-bisphosphate  (cytosol)
   Genes: pfkA [b3916]

6. Sedoheptulose 1,7-bisphosphate D-glyceraldehyde-3-phosphate-lyase, EC 4.1.2, 4.1.2.13
   Sedoheptulose 1,7-bisphosphate <-> Dihydroxyacetone phosphate + D-Erythrose 4-phosphate  (cytosol)
   Genes: fbaA [b2925]

7. Glucose 6-phosphate dehydrogenase, EC 1.1.1.363, 1.1.1.49
   D-Glucose 6-phosphate + NADP+ <-> 6-phospho-D-glucono-1,5-lactone + H+ + NADPH  (cytosol)
   Genes: zwf [b1852]

8. Phosphogluconate dehydrogenase, EC 1.1.1.351, 1.1.1.44
   6-Phospho-D-gluconate + NADP+ -> CO2 + NADPH + D-Ribulose 5-phosphate  (cytosol)
   Genes: gnd [b2029]

9. Ribulose 5-phosphate 3-epimerase, EC 5.1.3.1
   D-Ribulose 5-phosphate <-> D-Xylulose 5-phosphate  (cytosol)
   Genes: rpe [b3386] or sgcE [b4301]

10. Ribose-5-phosphate isomerase, EC 5.3.1.6
   Alpha-D-Ribose 5-phosphate <-> D-Ribulose 5-phosphate  (cytosol)
   Genes: rpiA [b2914] or rpiB [b4090]